Pathway: Fatty acid degradation - Citrobacter amalonaticus FDAARGOS_165
KEGG pathway caf00071
Organism: Citrobacter amalonaticus FDAARGOS_165 (Prokaryotes > Bacteria > Enterobacteria > Citrobacter)
Genes are placed on KEGG's reference pathway by orthology. The organism may not use every step.
Only part of this genome's gene assignments is listed here.
Class: Metabolism > Lipid metabolism

beta-Oxidation (module M00087, complete in this genome)
1) Palmitoyl-CoA => trans-Hexadec-2-enoyl-CoA. Palmitoyl-CoA + FAD <=> trans-Hexadec-2-enoyl-CoA + FADH2 (R01279, EC 1.3.99.-). Catalysed by acyl-CoA dehydrogenase: fadE (AL524_21370).
2) trans-Hexadec-2-enoyl-CoA <=> (S)-3-Hydroxyhexadecanoyl-CoA. (S)-3-Hydroxyhexadecanoyl-CoA <=> trans-Hexadec-2-enoyl-CoA + H2O (R04738, EC 4.2.1.17). Catalysed by 3-hydroxyacyl-CoA dehydrogenase / enoyl-CoA hydratase / 3-hydroxybutyryl-CoA epimerase: fadJ (AL524_10335); 3-hydroxyacyl-CoA dehydrogenase / enoyl-CoA hydratase / 3-hydroxybutyryl-CoA epimerase / enoyl-CoA isomerase: fadB (AL524_03680).
3) (S)-3-Hydroxyhexadecanoyl-CoA <=> 3-Oxopalmitoyl-CoA. (S)-3-Hydroxyhexadecanoyl-CoA + NAD+ <=> 3-Oxopalmitoyl-CoA + NADH + H+ (R04737, EC 1.1.1.35). Catalysed by 3-hydroxyacyl-CoA dehydrogenase / enoyl-CoA hydratase / 3-hydroxybutyryl-CoA epimerase: fadJ; 3-hydroxyacyl-CoA dehydrogenase / enoyl-CoA hydratase / 3-hydroxybutyryl-CoA epimerase / enoyl-CoA isomerase: fadB.
4) 3-Oxopalmitoyl-CoA <=> Tetradecanoyl-CoA + Acetyl-CoA. Tetradecanoyl-CoA + Acetyl-CoA <=> CoA + 3-Oxopalmitoyl-CoA (R03991, EC 2.3.1.16). Catalysed by acetyl-CoA acyltransferase: fadA (AL524_03675), fadI (AL524_10330).
5) Tetradecanoyl-CoA => trans-Tetradec-2-enoyl-CoA. Tetradecanoyl-CoA + FAD <=> trans-Tetradec-2-enoyl-CoA + FADH2 (R03990, EC 1.3.99.-). Catalysed by acyl-CoA dehydrogenase: fadE.
6) trans-Tetradec-2-enoyl-CoA <=> (S)-3-Hydroxytetradecanoyl-CoA. (S)-3-Hydroxytetradecanoyl-CoA <=> trans-Tetradec-2-enoyl-CoA + H2O (R04740, EC 4.2.1.17). Catalysed by 3-hydroxyacyl-CoA dehydrogenase / enoyl-CoA hydratase / 3-hydroxybutyryl-CoA epimerase: fadJ; 3-hydroxyacyl-CoA dehydrogenase / enoyl-CoA hydratase / 3-hydroxybutyryl-CoA epimerase / enoyl-CoA isomerase: fadB.
7) (S)-3-Hydroxytetradecanoyl-CoA <=> 3-Oxotetradecanoyl-CoA. (S)-3-Hydroxytetradecanoyl-CoA + NAD+ <=> 3-Oxotetradecanoyl-CoA + NADH (R04739, EC 1.1.1.35). Catalysed by 3-hydroxyacyl-CoA dehydrogenase / enoyl-CoA hydratase / 3-hydroxybutyryl-CoA epimerase: fadJ; 3-hydroxyacyl-CoA dehydrogenase / enoyl-CoA hydratase / 3-hydroxybutyryl-CoA epimerase / enoyl-CoA isomerase: fadB.
8) 3-Oxotetradecanoyl-CoA <=> Lauroyl-CoA + Acetyl-CoA. Lauroyl-CoA + Acetyl-CoA <=> CoA + 3-Oxotetradecanoyl-CoA (R03858, EC 2.3.1.16). Catalysed by acetyl-CoA acyltransferase: fadA, fadI.
9) Lauroyl-CoA => 2-trans-Dodecenoyl-CoA. Lauroyl-CoA + FAD <=> 2-trans-Dodecenoyl-CoA + FADH2 (R03857, EC 1.3.99.-). Catalysed by acyl-CoA dehydrogenase: fadE.
10) 2-trans-Dodecenoyl-CoA <=> (S)-3-Hydroxydodecanoyl-CoA. (S)-3-Hydroxydodecanoyl-CoA <=> 2-trans-Dodecenoyl-CoA + H2O (R04170, EC 4.2.1.17). Catalysed by 3-hydroxyacyl-CoA dehydrogenase / enoyl-CoA hydratase / 3-hydroxybutyryl-CoA epimerase: fadJ; 3-hydroxyacyl-CoA dehydrogenase / enoyl-CoA hydratase / 3-hydroxybutyryl-CoA epimerase / enoyl-CoA isomerase: fadB.
11) (S)-3-Hydroxydodecanoyl-CoA <=> 3-Oxododecanoyl-CoA. (S)-3-Hydroxydodecanoyl-CoA + NAD+ <=> 3-Oxododecanoyl-CoA + NADH + H+ (R04741, EC 1.1.1.35). Catalysed by 3-hydroxyacyl-CoA dehydrogenase / enoyl-CoA hydratase / 3-hydroxybutyryl-CoA epimerase: fadJ; 3-hydroxyacyl-CoA dehydrogenase / enoyl-CoA hydratase / 3-hydroxybutyryl-CoA epimerase / enoyl-CoA isomerase: fadB.
12) 3-Oxododecanoyl-CoA <=> Decanoyl-CoA + Acetyl-CoA. Decanoyl-CoA + Acetyl-CoA <=> CoA + 3-Oxododecanoyl-CoA (R04742, EC 2.3.1.16). Catalysed by acetyl-CoA acyltransferase: fadA, fadI.
13) Decanoyl-CoA => trans-Dec-2-enoyl-CoA. Decanoyl-CoA + FAD <=> trans-Dec-2-enoyl-CoA + FADH2 (R04754, EC 1.3.99.-). Catalysed by acyl-CoA dehydrogenase: fadE.
14) trans-Dec-2-enoyl-CoA <=> (S)-Hydroxydecanoyl-CoA. (S)-Hydroxydecanoyl-CoA <=> trans-Dec-2-enoyl-CoA + H2O (R04744, EC 4.2.1.17). Catalysed by 3-hydroxyacyl-CoA dehydrogenase / enoyl-CoA hydratase / 3-hydroxybutyryl-CoA epimerase: fadJ; 3-hydroxyacyl-CoA dehydrogenase / enoyl-CoA hydratase / 3-hydroxybutyryl-CoA epimerase / enoyl-CoA isomerase: fadB.
15) (S)-Hydroxydecanoyl-CoA <=> 3-Oxodecanoyl-CoA. Reaction R04743.
16) 3-Oxodecanoyl-CoA <=> Octanoyl-CoA + Acetyl-CoA. Octanoyl-CoA + Acetyl-CoA <=> CoA + 3-Oxodecanoyl-CoA (R03778, EC 2.3.1.16). Catalysed by acetyl-CoA acyltransferase: fadA, fadI.
17) Octanoyl-CoA => trans-Oct-2-enoyl-CoA. Octanoyl-CoA + FAD <=> trans-Oct-2-enoyl-CoA + FADH2 (R03777, EC 1.3.99.-). Catalysed by acyl-CoA dehydrogenase: fadE.
18) trans-Oct-2-enoyl-CoA <=> (S)-3-Hydroxyoctanoyl-CoA. (S)-3-Hydroxyoctanoyl-CoA <=> trans-Oct-2-enoyl-CoA + H2O (R04746, EC 4.2.1.17). Catalysed by 3-hydroxyacyl-CoA dehydrogenase / enoyl-CoA hydratase / 3-hydroxybutyryl-CoA epimerase: fadJ; 3-hydroxyacyl-CoA dehydrogenase / enoyl-CoA hydratase / 3-hydroxybutyryl-CoA epimerase / enoyl-CoA isomerase: fadB.
19) (S)-3-Hydroxyoctanoyl-CoA <=> 3-Oxooctanoyl-CoA. (S)-3-Hydroxyoctanoyl-CoA + NAD+ <=> 3-Oxooctanoyl-CoA + NADH + H+ (R04745, EC 1.1.1.35). Catalysed by 3-hydroxyacyl-CoA dehydrogenase / enoyl-CoA hydratase / 3-hydroxybutyryl-CoA epimerase: fadJ; 3-hydroxyacyl-CoA dehydrogenase / enoyl-CoA hydratase / 3-hydroxybutyryl-CoA epimerase / enoyl-CoA isomerase: fadB.
20) 3-Oxooctanoyl-CoA <=> Hexanoyl-CoA + Acetyl-CoA. Hexanoyl-CoA + Acetyl-CoA <=> CoA + 3-Oxooctanoyl-CoA (R04747, EC 2.3.1.16). Catalysed by acetyl-CoA acyltransferase: fadA, fadI.
21) Hexanoyl-CoA => trans-Hex-2-enoyl-CoA. Hexanoyl-CoA + FAD <=> trans-Hex-2-enoyl-CoA + FADH2 (R04751, EC 1.3.99.-). Catalysed by acyl-CoA dehydrogenase: fadE.
22) trans-Hex-2-enoyl-CoA <=> (S)-Hydroxyhexanoyl-CoA. (S)-Hydroxyhexanoyl-CoA <=> trans-Hex-2-enoyl-CoA + H2O (R04749, EC 4.2.1.17). Catalysed by 3-hydroxyacyl-CoA dehydrogenase / enoyl-CoA hydratase / 3-hydroxybutyryl-CoA epimerase: fadJ; 3-hydroxyacyl-CoA dehydrogenase / enoyl-CoA hydratase / 3-hydroxybutyryl-CoA epimerase / enoyl-CoA isomerase: fadB.
23) (S)-Hydroxyhexanoyl-CoA <=> 3-Oxohexanoyl-CoA. (S)-Hydroxyhexanoyl-CoA + NAD+ <=> 3-Oxohexanoyl-CoA + NADH + H+ (R04748, EC 1.1.1.35). Catalysed by 3-hydroxyacyl-CoA dehydrogenase / enoyl-CoA hydratase / 3-hydroxybutyryl-CoA epimerase: fadJ; 3-hydroxyacyl-CoA dehydrogenase / enoyl-CoA hydratase / 3-hydroxybutyryl-CoA epimerase / enoyl-CoA isomerase: fadB.
24) 3-Oxohexanoyl-CoA <=> Butanoyl-CoA + Acetyl-CoA. Acetyl-CoA + Butanoyl-CoA <=> CoA + 3-Oxohexanoyl-CoA (R01177, EC 2.3.1.16, 2.3.1.9). Catalysed by acetyl-CoA C-acetyltransferase: AL524_01255, AL524_07560, AL524_10960; acetyl-CoA acyltransferase: fadA, fadI.
25) Butanoyl-CoA => Crotonoyl-CoA. Butanoyl-CoA + FAD <=> FADH2 + Crotonoyl-CoA (R01175, EC 1.3.99.-). Catalysed by acyl-CoA dehydrogenase: fadE.
26) Crotonoyl-CoA <=> (S)-3-Hydroxybutanoyl-CoA. (S)-3-Hydroxybutanoyl-CoA <=> Crotonoyl-CoA + H2O (R03026, EC 4.2.1.17). Catalysed by 3-hydroxyacyl-CoA dehydrogenase / enoyl-CoA hydratase / 3-hydroxybutyryl-CoA epimerase: fadJ; 3-hydroxyacyl-CoA dehydrogenase / enoyl-CoA hydratase / 3-hydroxybutyryl-CoA epimerase / enoyl-CoA isomerase: fadB.
27) (S)-3-Hydroxybutanoyl-CoA <=> Acetoacetyl-CoA. (S)-3-Hydroxybutanoyl-CoA + NAD+ <=> Acetoacetyl-CoA + NADH + H+ (R01975, EC 1.1.1.35). Catalysed by 3-hydroxyacyl-CoA dehydrogenase / enoyl-CoA hydratase / 3-hydroxybutyryl-CoA epimerase: fadJ; 3-hydroxyacyl-CoA dehydrogenase / enoyl-CoA hydratase / 3-hydroxybutyryl-CoA epimerase / enoyl-CoA isomerase: fadB.
28) Acetoacetyl-CoA <=> Acetyl-CoA. 2 Acetyl-CoA <=> CoA + Acetoacetyl-CoA (R00238, EC 2.3.1.16, 2.3.1.9). Catalysed by acetyl-CoA C-acetyltransferase: AL524_01255, AL524_07560, AL524_10960; acetyl-CoA acyltransferase: fadA, fadI.

Further reactions
Hexadecanoic acid <=> Palmitoyl-CoA. ATP + Hexadecanoic acid + CoA <=> AMP + Palmitoyl-CoA + Diphosphate (R01280, EC 6.2.1.3). Catalysed by long-chain-fatty-acid---CoA ligase: AL524_13565.
(S)-3-Hydroxybutanoyl-CoA <=> (R)-3-Hydroxybutanoyl-CoA (R03276, EC 5.1.2.3). Catalysed by 3-hydroxyacyl-CoA dehydrogenase / enoyl-CoA hydratase / 3-hydroxybutyryl-CoA epimerase: fadJ; 3-hydroxyacyl-CoA dehydrogenase / enoyl-CoA hydratase / 3-hydroxybutyryl-CoA epimerase / enoyl-CoA isomerase: fadB.
Acyl-carrier protein + Long-chain fatty acid <=> Long-chain acyl-[acyl-carrier protein]. ATP + Long-chain fatty acid + Acyl-carrier protein <=> AMP + Diphosphate + Long-chain acyl-[acyl-carrier protein] (R01406, EC 6.2.1.20). Catalysed by acyl-[acyl-carrier-protein]-phospholipid O-acyltransferase / long-chain-fatty-acid--[acyl-carrier-protein] ligase: AL524_07605.
cis,cis-3,6-Dodecadienoyl-CoA <=> trans,cis-Lauro-2,6-dienoyl-CoA (R04756, EC 5.3.3.8). Catalysed by 3-hydroxyacyl-CoA dehydrogenase / enoyl-CoA hydratase / 3-hydroxybutyryl-CoA epimerase / enoyl-CoA isomerase: fadB.
Primary alcohol <=> Aldehyde. Primary alcohol + NAD+ <=> Aldehyde + NADH + H+ (R00623, EC 1.1.1.1). Catalysed by S-(hydroxymethyl)glutathione dehydrogenase / alcohol dehydrogenase: AL524_14715; acetaldehyde dehydrogenase / alcohol dehydrogenase: AL524_14045; alcohol dehydrogenase: AL524_02190, fucO (AL524_04030).

Modules complete in this genome
beta-Oxidation, acyl-CoA synthesis (M00086)
beta-Oxidation (M00087)
